EMBL GEMs Bacteroides pyogenes JCM 10003: Folate Metabolism
Organism: Bacteroides pyogenes JCM 10003
13 reactions and 13 genes.
The model file names no subsystems; reactions are grouped by the subsystem or pathway that their identifiers have in BiGG, VMH, KEGG or MetaCyc, so a group may be only a fragment of its pathway.

1. Alkaline phosphatase  Dihydroneopterin (AKP1), EC 3.1.3.1
   2-Amino-4-hydroxy-6-(erythro-1,2,3-trihydroxypropyl)dihydropteridine triphosphate + 3 H2O -> Dihydroneopterin + 2 H+ + 3 Phosphate  (cytosol)
   Genes: WP_034543172.1 or WP_034543426.1

2. Dihydrofolate reductase (DHFOR2)
   7,8-Dihydrofolate + NADP+ <-> NADPH + Folate  (cytosol)
   Genes: WP_034543954.1

3. Formimidoyltransferase cyclodeaminase reversible (FTCD), EC 4.3.1.4
   2 H+ + 5forthf c -> 5,10-Methenyltetrahydrofolate + Ammonium  (cytosol)
   Genes: WP_034543106.1

4. Methenyltetrahydrofolate cyclohydrolase (MTHFC), EC 3.5.4.9
   H2O + 5,10-Methenyltetrahydrofolate <-> 10-Formyltetrahydrofolate + H+  (cytosol)
   Genes: WP_034543106.1

5. Tetrahydrofolate aminomethyltransferase (THFAT), EC 2.1.2.10
   H2O + 5,10-Methenyltetrahydrofolate -> 5-Formyltetrahydrofolate + H+  (cytosol)
   Genes: WP_034542987.1

6. Aminomethyltransferase (FOMETRi), EC 2.1.2.10
   5-Formyltetrahydrofolate + H+ -> H2O + 5,10-Methenyltetrahydrofolate  (cytosol)
   Genes: WP_021644352.1

7. 5 formethyltetrahydrofolate cyclo ligase (FTHFCL), EC 6.3.3.2
   5-Formyltetrahydrofolate + ATP -> ADP + 5,10-Methenyltetrahydrofolate + Phosphate  (cytosol)
   Genes: WP_034542835.1

8. 5-Formyltetrahydrofolate (GLUFT), EC 2.1.2.5
   5-Formyltetrahydrofolate + L-Glutamate + H+ -> 5,6,7,8-Tetrahydrofolate + N-Formyl-L-glutamate  (cytosol)
   Genes: WP_034543111.1

9. Formimidoyltransferase cyclodeaminase (GLUFORT), EC 4.3.1.4
   L-Glutamate + 5forthf c <-> H+ + 5,6,7,8-Tetrahydrofolate + N-Formimidoyl-L-glutamate  (cytosol)
   Genes: WP_034543111.1

10. Glycine Cleavage System (GLYCL), EC 2.1.2.10
   Glycine + NAD+ + 5,6,7,8-Tetrahydrofolate -> CO2 + 5,10-Methylenetetrahydrofolate + NADH + Ammonium  (cytosol)
   Genes: WP_021644352.1 and WP_021644685.1 and WP_034542461.1 and WP_034543919.1

11. Glycolaldehyde dehydrogenase (GCALDD), EC 1.2.1.21
   Glycolaldehyde + H2O + NAD+ -> Glycolate + 2 H+ + NADH  (cytosol)

12. 2-amino-4-hydroxy-6-hydroxymethyldihydropteridine diphosphokinase (HPPK)
   ATP + 2 Amino 4 hydroxy 6 hydroxymethyl 7 8 dihydropteridine -> AMP + H+ + 2 Amino 4 hydroxy 6 hydroxymethyl 7 8 dihydropteridine diphosphate  (cytosol)
   Genes: WP_034543600.1

13. Dihydropteroate synthase (FOLD3), EC 2.5.1.15
   4-Aminobenzoate + 2 Amino 4 hydroxy 6 hydroxymethyl 7 8 dihydropteridine diphosphate -> Dihydropteroate + Diphosphate  (cytosol)
   Genes: WP_034543188.1